Organism: Rattus norvegicus
Category: Metabolic

Summary:
A triglyceride (TG, triacylglycerol, TAG, or triacylglyceride) is an ester derived from glycerol and three fatty acids. Triglycerides are the main constituents of body fat in humans and other animals, as well as vegetable fat. They are also present in the blood to enable the bidirectional transference of adipose fat and blood glucose from the liver, and are a major component of human skin oils (Wikipedia). De novo biosynthesis of triglycerides is also known as the phosphatidic acid pathway, and it is mainly associated with the liver and adipose tissue. All membrane-localized enzymes are coloured dark green in the image. First, dihydroxyacetone phosphate (or glycerone phosphate) from glycolysis is used by the cytosolic enzyme glycerol-3-phosphate dehydrogenase [NAD(+)] to synthesize sn-glycerol 3-phosphate. Second, the mitochondrial outer membrane enzyme glycerol-3-phosphate acyltransferase esterifies an acyl-group to the sn-1 position of sn-glycerol 3-phosphate to form 1-acyl-sn-glycerol 3-phosphate (lysophosphatidic acid or LPA). The next three steps are localized to the endoplasmic reticulum membrane. The enzyme 1-acyl-sn-glycerol-3-phosphate acyltransferase converts LPA into phosphatidic acid (1,2-diacyl-sn-glycerol 3-phosphate) by esterifying an acyl-group to the sn-2 position of the glycerol backbone. Next, magnesium-dependent phosphatidate phosphatase catalyzes the conversion of phosphatidic acid into diacylglycerol. Last, the enzyme diacylglycerol O-acyltransferase synthesizes triacylglycerol from diacylglycerol and a fatty acyl-CoA.

Proteins:
Glycerol-3-phosphate dehydrogenase [NAD(+)] (Gpd1l, D3ZAP9); Glycerol-3-phosphate acyltransferase 2, mitochondrial (Gpat2, D3ZI76); 1-acylglycerol-3-phosphate O-acyltransferase 1; Lipin 2; Diacylglycerol O-acyltransferase 1 (Dgat1, Q9ERM3)

Metabolites:
Anteisotridecanoyl-CoA; Coenzyme A; DG(22:0/8:0/0:0); Dihydroxyacetone phosphate; Docosanoyl-CoA; Glycerol 3-phosphate; Hydrogen Ion; LPA(22:0/0:0); NAD; NADH; Octanoyl-CoA; PA(22:0/8:0); Phosphate; TG(22:0/8:0/a-13:0); Water

Steps:
1. NADH + Dihydroxyacetone phosphate + Hydrogen Ion => NAD + Glycerol 3-phosphate; enzyme: Glycerol-3-phosphate dehydrogenase [NAD(+)], cytoplasmic (Gpd1l)
2. Docosanoyl-CoA + Glycerol 3-phosphate => Coenzyme A + LPA(22:0/0:0); enzyme: Glycerol-3-phosphate acyltransferase 2, mitochondrial (Gpat2)
3. Transport: LPA(22:0/0:0) [Mitochondrial Outer Membrane] => LPA(22:0/0:0) [Endoplasmic Reticulum Membrane]
4. Octanoyl-CoA + LPA(22:0/0:0) => Coenzyme A + PA(22:0/8:0); enzyme: 1-acylglycerol-3-phosphate O-acyltransferase 1
5. Water + PA(22:0/8:0) => DG(22:0/8:0/0:0) + Phosphate; enzyme: Lipin 2
6. Anteisotridecanoyl-CoA + DG(22:0/8:0/0:0) => Coenzyme A + TG(22:0/8:0/a-13:0); enzyme: Diacylglycerol O-acyltransferase (Dgat1)

Linked pathways:
Glycolysis via Dihydroxyacetone phosphate

Pathway: De Novo Triacylglycerol Biosynthesis TG(22:0/8:0/a-13:0) (SMP0106189, PW107230)